Fatty acid synthesis in Clostridium indolis DSM 755
Subsystem of AGORA2 Clostridium indolis DSM 755, a genome-scale metabolic model of Clostridium indolis DSM 755, version 2.01. It holds 116 reactions and 20 genes.

reaction | equation | compartment | EC | gene rule | PMID
3OAS100: 3-oxoacyl-[acyl-carrier-protein] synthase (n-C10:0) | H+ + Malonyl-[acyl-carrier protein] + Octanoyl-ACP (n-C8:0ACP) -> 3-Oxodecanoyl-[acyl-carrier protein] + acyl carrier protein + CO2 | cytosol | 2.3.1.41 | g.209340.CDS.1703 and g.209340.CDS.1682 | -
3OAR100: 3-oxoacyl-[acyl-carrier-protein] reductase (n-C10:0) | 3-Oxodecanoyl-[acyl-carrier protein] + H+ + NADPH <-> (R)-3-Hydroxydecanoyl-[acyl-carrier protein] + NADP+ | cytosol | 1.1.1.100 | g.209340.CDS.6009 or g.209340.CDS.4944 or g.209340.CDS.2024 or g.209340.CDS.5938 or g.209340.CDS.1041 or g.209340.CDS.1961 or g.209340.CDS.2148 or g.209340.CDS.4799 | -
3HAD100: 3-hydroxyacyl-[acyl-carrier-protein] dehydratase (n-C10:0) | (R)-3-Hydroxydecanoyl-[acyl-carrier protein] -> H2O + trans-Dec-2-enoyl-[acyl-carrier protein] | cytosol | 4.2.1.59 | g.209340.CDS.1458 | -
3OAS10M11: 10-methyl-undecanoyl-ACPmalonyl-[acyl-carrier-protein] C-acyltransferase (decarboxylating) | 10-methyl-undecanoyl-ACP + H+ + Malonyl-[acyl-carrier protein] -> 12-methyl-3-oxo-tridecanoyl-ACP + acyl carrier protein + CO2 | cytosol | 2.3.1.41 | g.209340.CDS.1682 and g.209340.CDS.1703 | -
3OAR12M13: 12-methyl-3-oxo-tridecanoyl-ACPNADP+ oxidoreductase | 12-methyl-3-oxo-tridecanoyl-ACP + H+ + NADPH <-> 12-methyl-3-hydroxy-tridecanoyl-ACP + NADP+ | cytosol | 1.1.1.100 | g.209340.CDS.5938 or g.209340.CDS.2024 or g.209340.CDS.4944 or g.209340.CDS.6009 or g.209340.CDS.4799 or g.209340.CDS.1041 or g.209340.CDS.2148 or g.209340.CDS.1961 | -
3HAD12M13: 12-methyl-3-hydroxy-tridecanoyl-ACP hydro-lyase | 12-methyl-3-hydroxy-tridecanoyl-ACP -> 12-methyl-trans-tridec-2-enoyl-ACP + H2O | cytosol | 4.2.1.59 | g.209340.CDS.1458 | -
3OAS120: 3-oxoacyl-[acyl-carrier-protein] synthase (n-C12:0) | Decanoyl-ACP (n-C10:0ACP) + H+ + Malonyl-[acyl-carrier protein] -> 3-Oxododecanoyl-[acyl-carrier protein] + acyl carrier protein + CO2 | cytosol | 2.3.1.41 | g.209340.CDS.1682 and g.209340.CDS.1703 | -
3OAR120: 3-oxoacyl-[acyl-carrier-protein] reductase (n-C12:0) | 3-Oxododecanoyl-[acyl-carrier protein] + H+ + NADPH <-> (R)-3-Hydroxydodecanoyl-[acyl-carrier protein] + NADP+ | cytosol | 1.1.1.100 | g.209340.CDS.4799 or g.209340.CDS.1961 or g.209340.CDS.2148 or g.209340.CDS.1041 or g.209340.CDS.5938 or g.209340.CDS.4944 or g.209340.CDS.6009 or g.209340.CDS.2024 | -
3HAD120: 3-hydroxyacyl-[acyl-carrier-protein] dehydratase (n-C12:0) | (R)-3-Hydroxydodecanoyl-[acyl-carrier protein] -> H2O + trans-Dodec-2-enoyl-[acyl-carrier protein] | cytosol | 4.2.1.59 | g.209340.CDS.1458 | -
3OAS121: 3-oxoacyl-[acyl-carrier-protein] synthase (n-C12:1) | cis-dec-3-enoyl-[acyl-carrier protein] (n-C10:1) + H+ + Malonyl-[acyl-carrier protein] -> 3-oxo-cis-dodec-5-enoyl-[acyl-carrier protein] + acyl carrier protein + CO2 | cytosol | 2.3.1.41 | - | -
3OAS12M13: 12-methyl-tridecanoyl-ACPmalonyl-[acyl-carrier-protein] C-acyltransferase (decarboxylating) | 12-methyl-tridecanoyl-ACP + H+ + Malonyl-[acyl-carrier protein] -> 14-methyl-3-oxo-pentadecanoyl-ACP + acyl carrier protein + CO2 | cytosol | 2.3.1.41 | g.209340.CDS.1682 and g.209340.CDS.1703 | -
3OAR14M15: 14-methyl-3-oxo-pentadecanoyl-ACPNADP+ oxidoreductase | 14-methyl-3-oxo-pentadecanoyl-ACP + H+ + NADPH <-> 14-methyl-3-hydroxy-pentadecanoyl-ACP + NADP+ | cytosol | 1.1.1.100 | g.209340.CDS.2148 or g.209340.CDS.1961 or g.209340.CDS.1041 or g.209340.CDS.4799 or g.209340.CDS.2024 or g.209340.CDS.6009 or g.209340.CDS.4944 or g.209340.CDS.5938 | -
3HAD14M15: 14-methyl-3-hydroxy-pentadecanoyl-ACP hydro-lyase | 14-methyl-3-hydroxy-pentadecanoyl-ACP -> 14-methyl-trans-pentadec-2-enoyl-ACP + H2O | cytosol | 4.2.1.59 | g.209340.CDS.1458 | -
3OAS140: 3-oxoacyl-[acyl-carrier-protein] synthase (n-C14:0) | Dodecanoyl-ACP (n-C12:0ACP) + H+ + Malonyl-[acyl-carrier protein] -> 3-Oxotetradecanoyl-[acyl-carrier protein] + acyl carrier protein + CO2 | cytosol | 2.3.1.41 | g.209340.CDS.1703 and g.209340.CDS.1682 | -
3OAR140: 3-oxoacyl-[acyl-carrier-protein] reductase (n-C14:0) | 3-Oxotetradecanoyl-[acyl-carrier protein] + H+ + NADPH <-> (R)-3-Hydroxytetradecanoyl-[acyl-carrier protein] + NADP+ | cytosol | 1.1.1.100 | g.209340.CDS.4944 or g.209340.CDS.6009 or g.209340.CDS.2024 or g.209340.CDS.5938 or g.209340.CDS.1961 or g.209340.CDS.2148 or g.209340.CDS.1041 or g.209340.CDS.4799 | -
3HAD140: 3-hydroxyacyl-[acyl-carrier-protein] dehydratase (n-C14:0) | (R)-3-Hydroxytetradecanoyl-[acyl-carrier protein] -> H2O + trans-Tetradec-2-enoyl-[acyl-carrier protein] | cytosol | 4.2.1.59 | g.209340.CDS.1458 | -
3OAS160: 3-oxoacyl-[acyl-carrier-protein] synthase (n-C16:0) | H+ + Malonyl-[acyl-carrier protein] + Myristoyl-ACP (n-C14:0ACP) -> 3-Oxohexadecanoyl-[acyl-carrier protein] + acyl carrier protein + CO2 | cytosol | 2.3.1.41 | g.209340.CDS.1703 and g.209340.CDS.1682 | -
3OAR160: 3-oxoacyl-[acyl-carrier-protein] reductase (n-C16:0) | 3-Oxohexadecanoyl-[acyl-carrier protein] + H+ + NADPH <-> R-3-hydroxypalmitoyl-[acyl-carrier protein] + NADP+ | cytosol | 1.1.1.100 | g.209340.CDS.4799 or g.209340.CDS.1961 or g.209340.CDS.2148 or g.209340.CDS.1041 or g.209340.CDS.5938 or g.209340.CDS.6009 or g.209340.CDS.4944 or g.209340.CDS.2024 | -
3HAD160: 3-hydroxyacyl-[acyl-carrier-protein] dehydratase (n-C16:0) | R-3-hydroxypalmitoyl-[acyl-carrier protein] -> H2O + trans-Hexadec-2-enoyl-[acyl-carrier protein] | cytosol | 4.2.1.59 | g.209340.CDS.1458 | -
3OAS161: 3-oxoacyl-[acyl-carrier-protein] synthase (n-C16:1) | H+ + Malonyl-[acyl-carrier protein] + cis-tetradec-7-enoyl-[acyl-carrier protein] (n-C14:1) -> 3-oxo-cis-palm-9-eoyl-[acyl-carrier protein] + acyl carrier protein + CO2 | cytosol | 2.3.1.41 | - | -
3OAS180: 3-oxoacyl-[acyl-carrier-protein] synthase (n-C18:0) | H+ + Malonyl-[acyl-carrier protein] + Palmitoyl-ACP (n-C16:0ACP) -> 3-Oxooctadecanoyl-[acyl-carrier protein] + acyl carrier protein + CO2 | cytosol | 2.3.1.41 | g.209340.CDS.1682 and g.209340.CDS.1703 | -
3OAR180: 3-oxoacyl-[acyl-carrier-protein] reductase (n-C18:0) | 3-Oxooctadecanoyl-[acyl-carrier protein] + H+ + NADPH <-> (R)-3-Hydroxyoctadecanoyl-[acyl-carrier protein] + NADP+ | cytosol | 1.1.1.100 | g.209340.CDS.5938 or g.209340.CDS.2024 or g.209340.CDS.4944 or g.209340.CDS.6009 or g.209340.CDS.4799 or g.209340.CDS.1041 or g.209340.CDS.2148 or g.209340.CDS.1961 | -
3HAD180: 3-hydroxyacyl-[acyl-carrier-protein] dehydratase (n-C18:0) | (R)-3-Hydroxyoctadecanoyl-[acyl-carrier protein] -> H2O + trans-octadec-2-enoyl-[acyl-carrier protein] | cytosol | 4.2.1.59 | g.209340.CDS.1458 | -
3OAS181: 3-oxoacyl-[acyl-carrier-protein] synthase (n-C18:1) | H+ + cis-hexadec-9-enoyl-[acyl-carrier protein] (n-C16:1) + Malonyl-[acyl-carrier protein] -> 3-oxo-cis-vacc-11-enoyl-[acyl-carrier protein] + acyl carrier protein + CO2 | cytosol | 2.3.1.41 | - | -
3OAS2M3: 2-methylpropionyl-ACPmalonyl-[acyl-carrier-protein] C-acyltransferase (decarboxylating) | 2-methylpropionyl-ACP,isobutyryl-ACP + H+ + Malonyl-[acyl-carrier protein] -> 4-methyl-3-oxo-pentanoyl-ACP + acyl carrier protein + CO2 | cytosol | 2.3.1.41 | g.209340.CDS.1682 and g.209340.CDS.1703 | -
3OAR4M5: 4-methyl-3-oxo-pentanoyl-ACPNADP+ oxidoreductase | 4-methyl-3-oxo-pentanoyl-ACP + H+ + NADPH <-> 4-methyl-3-hydroxy-pentanoyl-ACP + NADP+ | cytosol | 1.1.1.100 | g.209340.CDS.4799 or g.209340.CDS.1041 or g.209340.CDS.1961 or g.209340.CDS.2148 or g.209340.CDS.5938 or g.209340.CDS.6009 or g.209340.CDS.4944 or g.209340.CDS.2024 | -
3HAD4M5: 4-methyl-3-hydroxy-pentanoyl-ACP hydro-lyase | 4-methyl-3-hydroxy-pentanoyl-ACP -> 4-methyl-trans-pent-2-enoyl-ACP + H2O | cytosol | 4.2.1.59 | g.209340.CDS.1458 | -
3OAS3M4: 3-methylbutanoyl-ACPmalonyl-[acyl-carrier-protein] C-acyltransferase (decarboxylating) | 3-methylbutanoyl-ACP,isovaleryl-ACP + H+ + Malonyl-[acyl-carrier protein] -> 5-methyl-3-oxo-hexanoyl-ACP + acyl carrier protein + CO2 | cytosol | 2.3.1.41 | g.209340.CDS.1682 and g.209340.CDS.1703 | -
3OAR5M6: 5-methyl-3-oxo-hexanoyl-ACPNADP+ oxidoreductase | 5-methyl-3-oxo-hexanoyl-ACP + H+ + NADPH <-> 5-methyl-3-hydroxy-hexanoyl-ACP + NADP+ | cytosol | 1.1.1.100 | g.209340.CDS.4799 or g.209340.CDS.1041 or g.209340.CDS.1961 or g.209340.CDS.2148 or g.209340.CDS.5938 or g.209340.CDS.4944 or g.209340.CDS.6009 or g.209340.CDS.2024 | -
3HAD5M6: 5-methyl-3-hydroxy-hexanoyl-ACP hydro-lyase | 5-methyl-3-hydroxy-hexanoyl-ACP -> 5-methyl-trans-hex-2-enoyl-ACP + H2O | cytosol | 4.2.1.59 | g.209340.CDS.1458 | -
EAR5M6: 5mthex2eACP[c][e]:nad[c]P+ oxidoreductase (A-specific) | 5-methyl-trans-hex-2-enoyl-ACP + H+ + NADPH -> 5-methyl-hexanoyl-ACP + NADP+ | cytosol | 1.3.1.10 | - | -
3OAS5M6: 5-methyl-hexanoyl-ACPmalonyl-[acyl-carrier-protein] C-acyltransferase (decarboxylating) | 5-methyl-hexanoyl-ACP + H+ + Malonyl-[acyl-carrier protein] -> 7-methyl-3-oxo-octanoyl-ACP + acyl carrier protein + CO2 | cytosol | 2.3.1.41 | g.209340.CDS.1682 and g.209340.CDS.1703 | -
3OAR7M8: 7-methyl-3-oxo-octanoyl-ACPNADP+ oxidoreductase | 7-methyl-3-oxo-octanoyl-ACP + H+ + NADPH <-> 7-methyl-3-hydroxy-octanoyl-ACP + NADP+ | cytosol | 1.1.1.100 | g.209340.CDS.5938 or g.209340.CDS.4944 or g.209340.CDS.6009 or g.209340.CDS.2024 or g.209340.CDS.4799 or g.209340.CDS.1961 or g.209340.CDS.2148 or g.209340.CDS.1041 | -
3HAD7M8: 7-methyl-3-hydroxy-octanoyl-ACP hydro-lyase | 7-methyl-3-hydroxy-octanoyl-ACP -> 7-methyl-trans-oct-2-enoyl-ACP + H2O | cytosol | 4.2.1.59 | g.209340.CDS.1458 | -
EAR7M8: 7mtoct2eACP[c][e]:nad[c]P+ oxidoreductase (A-specific) | 7-methyl-trans-oct-2-enoyl-ACP + H+ + NADPH -> 7-methyl-octanoyl-ACP + NADP+ | cytosol | 1.3.1.10 | - | -
3OAS7M8: 7-methyl-octanoyl-ACPmalonyl-[acyl-carrier-protein] C-acyltransferase (decarboxylating) | 7-methyl-octanoyl-ACP + H+ + Malonyl-[acyl-carrier protein] -> 9-methyl-3-oxo-decanoyl-ACP + acyl carrier protein + CO2 | cytosol | 2.3.1.41 | g.209340.CDS.1682 and g.209340.CDS.1703 | -
3OAR9M10: 9-methyl-3-oxo-decanoyl-ACPNADP+ oxidoreductase | 9-methyl-3-oxo-decanoyl-ACP + H+ + NADPH <-> 9-methyl-3-hydroxy-decanoyl-ACP + NADP+ | cytosol | 1.1.1.100 | g.209340.CDS.4799 or g.209340.CDS.1041 or g.209340.CDS.2148 or g.209340.CDS.1961 or g.209340.CDS.5938 or g.209340.CDS.2024 or g.209340.CDS.4944 or g.209340.CDS.6009 | -
3HAD9M10: 9-methyl-3-hydroxy-decanoyl-ACP hydro-lyase | 9-methyl-3-hydroxy-decanoyl-ACP -> 9-methyl-trans-dec-2-enoyl-ACP + H2O | cytosol | 4.2.1.59 | g.209340.CDS.1458 | -
EAR9M10x: 9-methyl-trans-dec-2-enoyl-ACPNAD+ oxidoreductase (A-specific) | 9-methyl-trans-dec-2-enoyl-ACP + H+ + NADH -> 9-methyl-decanoyl-ACP + NAD+ | cytosol | 1.3.1.9 | - | -
3OAS9M10: 9-methyl-decanoyl-ACPmalonyl-[acyl-carrier-protein] C-acyltransferase (decarboxylating) | 9-methyl-decanoyl-ACP + H+ + Malonyl-[acyl-carrier protein] -> 11-methyl-3-oxo-dodecanoyl-ACP + acyl carrier protein + CO2 | cytosol | 2.3.1.41 | g.209340.CDS.1703 and g.209340.CDS.1682 | -
3OAR11M12: 11-methyl-3-oxo-dodecanoyl-ACPNADP+ oxidoreductase | 11-methyl-3-oxo-dodecanoyl-ACP + H+ + NADPH <-> 11-methyl-3-hydroxy-dodecanoyl-ACP + NADP+ | cytosol | 1.1.1.100 | g.209340.CDS.4799 or g.209340.CDS.1961 or g.209340.CDS.2148 or g.209340.CDS.1041 or g.209340.CDS.5938 or g.209340.CDS.6009 or g.209340.CDS.4944 or g.209340.CDS.2024 | -
3HAD11M12: 11-methyl-3-hydroxy-dodecanoyl-ACP hydro-lyase | 11-methyl-3-hydroxy-dodecanoyl-ACP -> 11-methyl-trans-dodec-2-enoyl-ACP + H2O | cytosol | 4.2.1.59 | g.209340.CDS.1458 | -
EAR11M12x: 11-methyl-trans-dodec-2-enoyl-ACPNAD+ oxidoreductase (A-specific) | 11-methyl-trans-dodec-2-enoyl-ACP + H+ + NADH -> 11-methyl-dodecanoyl-ACP + NAD+ | cytosol | 1.3.1.9 | - | -
3OAS11M12: 11-methyl-dodecanoyl-ACPmalonyl-[acyl-carrier-protein] C-acyltransferase (decarboxylating) | 11-methyl-dodecanoyl-ACP + H+ + Malonyl-[acyl-carrier protein] -> 13-methyl-3-oxo-tetra-decanoyl-ACP + acyl carrier protein + CO2 | cytosol | 2.3.1.41 | g.209340.CDS.1682 and g.209340.CDS.1703 | -
3OAR13M14: 13-methyl-3-oxo-tetra-decanoyl-ACPNADP+ oxidoreductase | 13-methyl-3-oxo-tetra-decanoyl-ACP + H+ + NADPH <-> 13-methyl-3-hydroxy-tetra-decanoyl-ACP + NADP+ | cytosol | 1.1.1.100 | g.209340.CDS.2024 or g.209340.CDS.6009 or g.209340.CDS.4944 or g.209340.CDS.5938 or g.209340.CDS.1041 or g.209340.CDS.2148 or g.209340.CDS.1961 or g.209340.CDS.4799 | -
3HAD13M14: 13-methyl-3-hydroxy-tetra-decanoyl-ACP hydro-lyase | 13-methyl-3-hydroxy-tetra-decanoyl-ACP -> 13-methyl-trans-tetra-dec-2-enoyl-ACP + H2O | cytosol | 4.2.1.59 | g.209340.CDS.1458 | -
EAR13M14x: 13-methyl-trans-tetra-dec-2-enoyl-ACPNAD+ oxidoreductase (A-specific) | 13-methyl-trans-tetra-dec-2-enoyl-ACP + H+ + NADH -> 13-methyl-tetra-decanoyl-ACP + NAD+ | cytosol | 1.3.1.9 | - | -
3OAS13M14: 13-methyl-tetra-decanoyl-ACPmalonyl-[acyl-carrier-protein] C-acyltransferase (decarboxylating) | 13-methyl-tetra-decanoyl-ACP + H+ + Malonyl-[acyl-carrier protein] -> 15-methyl-3-oxo-hexa-decanoyl-ACP + acyl carrier protein + CO2 | cytosol | 2.3.1.41 | g.209340.CDS.1682 and g.209340.CDS.1703 | -
3OAR15M16: 15-methyl-3-oxo-hexa-decanoyl-ACPNADP+ oxidoreductase | 15-methyl-3-oxo-hexa-decanoyl-ACP + H+ + NADPH <-> 15-methyl-3-hydroxy-hexa-decanoyl-ACP + NADP+ | cytosol | 1.1.1.100 | g.209340.CDS.5938 or g.209340.CDS.6009 or g.209340.CDS.4944 or g.209340.CDS.2024 or g.209340.CDS.4799 or g.209340.CDS.1041 or g.209340.CDS.1961 or g.209340.CDS.2148 | -
3HAD15M16: 15-methyl-3-hydroxy-hexa-decanoyl-ACP hydro-lyase | 15-methyl-3-hydroxy-hexa-decanoyl-ACP -> 15-methyl-trans-hexa-dec-2-enoyl-ACP + H2O | cytosol | 4.2.1.59 | g.209340.CDS.1458 | -
EAR15M16x: 15-methyl-trans-hexa-dec-2-enoyl-ACPNAD+ oxidoreductase (A-specific) | 15-methyl-trans-hexa-dec-2-enoyl-ACP + H+ + NADH -> 15-methyl-hexa-decanoyl-ACP + NAD+ | cytosol | 1.3.1.9 | - | -
3OAS4M3O6: 4-methyl-3-oxo-hexanoyl-ACPmalonyl-[acyl-carrier-protein] C-acyltransferase (decarboxylating) | 2-methylbutanoyl-ACP,2-methylbutyryl-ACP + H+ + Malonyl-[acyl-carrier protein] -> 4-methyl-3-oxo-hexanoyl-ACP + acyl carrier protein + CO2 | cytosol | 2.3.1.41 | g.209340.CDS.1682 and g.209340.CDS.1703 | -
3OAR4M6: 4-methyl-3-oxo-hexanoyl-ACPNADP+ oxidoreductase | 4-methyl-3-oxo-hexanoyl-ACP + H+ + NADPH <-> 4-methyl-3-hydroxy-hexanoyl-ACP + NADP+ | cytosol | 1.1.1.100 | g.209340.CDS.4799 or g.209340.CDS.1961 or g.209340.CDS.2148 or g.209340.CDS.1041 or g.209340.CDS.5938 or g.209340.CDS.4944 or g.209340.CDS.6009 or g.209340.CDS.2024 | -
3HAD4M6: 4-methyl-3-hydroxy-hexanoyl-ACP hydro-lyase | 4-methyl-3-hydroxy-hexanoyl-ACP -> 4-methyl-trans-hex-2-enoyl-ACP + H2O | cytosol | 4.2.1.59 | g.209340.CDS.1458 | -
EAR4M6: 4mthex2eACP[c][e]:nad[c]P+ oxidoreductase (A-specific) | 4-methyl-trans-hex-2-enoyl-ACP + H+ + NADPH -> 4-methyl-hexanoyl-ACP + NADP+ | cytosol | 1.3.1.10 | - | -
3OAS4M6: 4-methyl-hexanoyl-ACPmalonyl-[acyl-carrier-protein] C-acyltransferase (decarboxylating) | 4-methyl-hexanoyl-ACP + H+ + Malonyl-[acyl-carrier protein] -> 6-methyl-3-oxo-octanoyl-ACP + acyl carrier protein + CO2 | cytosol | 2.3.1.41 | g.209340.CDS.1703 and g.209340.CDS.1682 | -
3OAR6M8: 6-methyl-3-oxo-octanoyl-ACPNADP+ oxidoreductase | 6-methyl-3-oxo-octanoyl-ACP + H+ + NADPH <-> 6-methyl-3-hydroxy-octanoyl-ACP + NADP+ | cytosol | 1.1.1.100 | g.209340.CDS.5938 or g.209340.CDS.2024 or g.209340.CDS.6009 or g.209340.CDS.4944 or g.209340.CDS.4799 or g.209340.CDS.1041 or g.209340.CDS.2148 or g.209340.CDS.1961 | -
3HAD6M8: 6-methyl-3-hydroxy-octanoyl-ACP hydro-lyase | 6-methyl-3-hydroxy-octanoyl-ACP -> 6-methyl-trans-oct-2-enoyl-ACP + H2O | cytosol | 4.2.1.59 | g.209340.CDS.1458 | -
EAR6M8x: 6-methyl-trans-oct-2-enoyl-ACPNAD+ oxidoreductase (A-specific) | 6-methyl-trans-oct-2-enoyl-ACP + H+ + NADH -> 6-methyl-octanoyl-ACP + NAD+ | cytosol | 1.3.1.9 | - | -
3OAS6M8: 6-methyl-octanoyl-ACPmalonyl-[acyl-carrier-protein] C-acyltransferase (decarboxylating) | 6-methyl-octanoyl-ACP + H+ + Malonyl-[acyl-carrier protein] -> 8-methyl-3-oxo-decanoyl-ACP + acyl carrier protein + CO2 | cytosol | 2.3.1.41 | g.209340.CDS.1682 and g.209340.CDS.1703 | -
3OAR8M10: 8-methyl-3-oxo-decanoyl-ACPNADP+ oxidoreductase | 8-methyl-3-oxo-decanoyl-ACP + H+ + NADPH <-> 8-methyl-3-hydroxy-decanoyl-ACP + NADP+ | cytosol | 1.1.1.100 | g.209340.CDS.4799 or g.209340.CDS.1041 or g.209340.CDS.2148 or g.209340.CDS.1961 or g.209340.CDS.5938 or g.209340.CDS.2024 or g.209340.CDS.6009 or g.209340.CDS.4944 | -
3HAD8M10: 8-methyl-3-hydroxy-decanoyl-ACP hydro-lyase | 8-methyl-3-hydroxy-decanoyl-ACP -> 8-methyl-trans-dec-2-enoyl-ACP + H2O | cytosol | 4.2.1.59 | g.209340.CDS.1458 | -
EAR8M10x: 8-methyl-trans-dec-2-enoyl-ACPNAD+ oxidoreductase (A-specific) | 8-methyl-trans-dec-2-enoyl-ACP + H+ + NADH -> 8-methyl-decanoyl-ACP + NAD+ | cytosol | 1.3.1.9 | - | -
3OAS8M10: 8-methyl-decanoyl-ACPmalonyl-[acyl-carrier-protein] C-acyltransferase (decarboxylating) | 8-methyl-decanoyl-ACP + H+ + Malonyl-[acyl-carrier protein] -> 10-methyl-3-oxo-dodecanoyl-ACP + acyl carrier protein + CO2 | cytosol | 2.3.1.41 | g.209340.CDS.1682 and g.209340.CDS.1703 | -
3OAR10M12: 10-methyl-3-oxo-dodecanoyl-ACPNADP+ oxidoreductase | 10-methyl-3-oxo-dodecanoyl-ACP + H+ + NADPH <-> 10-methyl-3-hydroxy-dodecanoyl-ACP + NADP+ | cytosol | 1.1.1.100 | g.209340.CDS.4799 or g.209340.CDS.2148 or g.209340.CDS.1961 or g.209340.CDS.1041 or g.209340.CDS.5938 or g.209340.CDS.2024 or g.209340.CDS.6009 or g.209340.CDS.4944 | -
3HAD10M12: 10-methyl-3-hydroxy-dodecanoyl-ACP hydro-lyase | 10-methyl-3-hydroxy-dodecanoyl-ACP -> 10-methyl-trans-dodec-2-enoyl-ACP + H2O | cytosol | 4.2.1.59 | g.209340.CDS.1458 | -
EAR10M12: 10mtddec2eACP[c][e]:nad[c]P+ oxidoreductase (A-specific) | 10-methyl-trans-dodec-2-enoyl-ACP + H+ + NADPH -> 10-methyl-dodecanoyl-ACP + NADP+ | cytosol | 1.3.1.10 | - | -
3OAS10M12: 10-methyl-dodecanoyl-ACPmalonyl-[acyl-carrier-protein] C-acyltransferase (decarboxylating) | 10-methyl-dodecanoyl-ACP + H+ + Malonyl-[acyl-carrier protein] -> 12-methyl-3-oxo-tetra-decanoyl-ACP + acyl carrier protein + CO2 | cytosol | 2.3.1.41 | g.209340.CDS.1682 and g.209340.CDS.1703 | -
3OAR12M14: 12-methyl-3-oxo-tetra-decanoyl-ACPNADP+ oxidoreductase | 12-methyl-3-oxo-tetra-decanoyl-ACP + H+ + NADPH <-> 12-methyl-3-hydroxy-tetra-decanoyl-ACP + NADP+ | cytosol | 1.1.1.100 | g.209340.CDS.2024 or g.209340.CDS.6009 or g.209340.CDS.4944 or g.209340.CDS.5938 or g.209340.CDS.2148 or g.209340.CDS.1961 or g.209340.CDS.1041 or g.209340.CDS.4799 | -
3HAD12M14: 12-methyl-3-hydroxy-tetra-decanoyl-ACP hydro-lyase | 12-methyl-3-hydroxy-tetra-decanoyl-ACP -> 12-methyl-trans-tetra-dec-2-enoyl-ACP + H2O | cytosol | 4.2.1.59 | g.209340.CDS.1458 | -
EAR12M14x: 12-methyl-trans-tetra-dec-2-enoyl-ACPNAD+ oxidoreductase (A-specific) | 12-methyl-trans-tetra-dec-2-enoyl-ACP + H+ + NADH -> 12-methyl-tetra-decanoyl-ACP + NAD+ | cytosol | 1.3.1.9 | - | -
3OAS12M14: 12-methyl-tetra-decanoyl-ACPmalonyl-[acyl-carrier-protein] C-acyltransferase (decarboxylating) | 12-methyl-tetra-decanoyl-ACP + H+ + Malonyl-[acyl-carrier protein] -> 14-methyl-3-oxo-hexa-decanoyl-ACP + acyl carrier protein + CO2 | cytosol | 2.3.1.41 | g.209340.CDS.1703 and g.209340.CDS.1682 | -
3OAR14M16: 14-methyl-3-oxo-hexa-decanoyl-ACPNADP+ oxidoreductase | 14-methyl-3-oxo-hexa-decanoyl-ACP + H+ + NADPH <-> 14-methyl-3-hydroxy-hexa-decanoyl-ACP + NADP+ | cytosol | 1.1.1.100 | g.209340.CDS.5938 or g.209340.CDS.6009 or g.209340.CDS.4944 or g.209340.CDS.2024 or g.209340.CDS.4799 or g.209340.CDS.1961 or g.209340.CDS.2148 or g.209340.CDS.1041 | -
3HAD14M16: 14-methyl-3-hydroxy-hexa-decanoyl-ACP hydro-lyase | 14-methyl-3-hydroxy-hexa-decanoyl-ACP -> 14-methyl-trans-hexa-dec-2-enoyl-ACP + H2O | cytosol | 4.2.1.59 | g.209340.CDS.1458 | -
EAR14M16: 14mtpalm2eACP[c][e]:nad[c]P+ oxidoreductase (A-specific) | 14-methyl-trans-hexa-dec-2-enoyl-ACP + H+ + NADPH -> 14-methyl-hexa-decanoyl-ACP + NADP+ | cytosol | 1.3.1.10 | - | -
3OAS4M5: 4-methyl-pentanoyl-ACPmalonyl-[acyl-carrier-protein] C-acyltransferase (decarboxylating) | 4-methyl-pentanoyl-ACP + H+ + Malonyl-[acyl-carrier protein] -> 6-methyl-3-oxo-heptanoyl-ACP + acyl carrier protein + CO2 | cytosol | 2.3.1.41 | g.209340.CDS.1682 and g.209340.CDS.1703 | -
3OAR6M7: 6-methyl-3-oxo-heptanoyl-ACPNADP+ oxidoreductase | 6-methyl-3-oxo-heptanoyl-ACP + H+ + NADPH <-> 6-methyl-3-hydroxy-heptanoyl-ACP + NADP+ | cytosol | 1.1.1.100 | g.209340.CDS.1041 or g.209340.CDS.1961 or g.209340.CDS.2148 or g.209340.CDS.4799 or g.209340.CDS.6009 or g.209340.CDS.4944 or g.209340.CDS.2024 or g.209340.CDS.5938 | -
3HAD6M7: 6-methyl-3-hydroxy-heptanoyl-ACP hydro-lyase | 6-methyl-3-hydroxy-heptanoyl-ACP -> 6-methyl-trans-hept-2-enoyl-ACP + H2O | cytosol | 4.2.1.59 | g.209340.CDS.1458 | -
3OAS60: 3-oxoacyl-[acyl-carrier-protein] synthase (n-C6:0) | Butyryl-ACP (n-C4:0ACP) + H+ + Malonyl-[acyl-carrier protein] -> 3-Oxohexanoyl-[acyl-carrier protein] + acyl carrier protein + CO2 | cytosol | 2.3.1.41 | g.209340.CDS.1682 and g.209340.CDS.1703 | -
3OAR60: 3-oxoacyl-[acyl-carrier-protein] reductase (n-C6:0) | 3-Oxohexanoyl-[acyl-carrier protein] + H+ + NADPH <-> (R)-3-Hydroxyhexanoyl-[acyl-carrier protein] + NADP+ | cytosol | 1.1.1.100 | g.209340.CDS.5938 or g.209340.CDS.6009 or g.209340.CDS.4944 or g.209340.CDS.2024 or g.209340.CDS.4799 or g.209340.CDS.1041 or g.209340.CDS.1961 or g.209340.CDS.2148 | -
3HAD60: 3-hydroxyacyl-[acyl-carrier-protein] dehydratase (n-C6:0) | (R)-3-Hydroxyhexanoyl-[acyl-carrier protein] -> H2O + trans-Hex-2-enoyl-[acyl-carrier protein] | cytosol | 4.2.1.59 | g.209340.CDS.1458 | -
3OAS6M7: 6-methyl-heptanoyl-ACPmalonyl-[acyl-carrier-protein] C-acyltransferase (decarboxylating) | 6-methyl-heptanoyl-ACP + H+ + Malonyl-[acyl-carrier protein] -> 8-methyl-3-oxo-nonanoyl-ACP + acyl carrier protein + CO2 | cytosol | 2.3.1.41 | g.209340.CDS.1703 and g.209340.CDS.1682 | -
3OAR8M9: 8-methyl-3-oxo-nonanoyl-ACPNADP+ oxidoreductase | 8-methyl-3-oxo-nonanoyl-ACP + H+ + NADPH <-> 8-methyl-3-hydroxy-nonanoyl-ACP + NADP+ | cytosol | 1.1.1.100 | g.209340.CDS.5938 or g.209340.CDS.2024 or g.209340.CDS.4944 or g.209340.CDS.6009 or g.209340.CDS.4799 or g.209340.CDS.1041 or g.209340.CDS.2148 or g.209340.CDS.1961 | -
3HAD8M9: 8-methyl-3-hydroxy-nonanoyl-ACP hydro-lyase | 8-methyl-3-hydroxy-nonanoyl-ACP -> 8-methyl-trans-non-2-enoyl-ACP + H2O | cytosol | 4.2.1.59 | g.209340.CDS.1458 | -
3OAS80: 3-oxoacyl-[acyl-carrier-protein] synthase (n-C8:0) | H+ + Hexanoyl-ACP (n-C6:0ACP) + Malonyl-[acyl-carrier protein] -> 3-Oxooctanoyl-[acyl-carrier protein] + acyl carrier protein + CO2 | cytosol | 2.3.1.41 | g.209340.CDS.1682 and g.209340.CDS.1703 | -
3OAR80: 3-oxoacyl-[acyl-carrier-protein] reductase (n-C8:0) | 3-Oxooctanoyl-[acyl-carrier protein] + H+ + NADPH <-> (R)-3-Hydroxyoctanoyl-[acyl-carrier protein] + NADP+ | cytosol | 1.1.1.100 | g.209340.CDS.1041 or g.209340.CDS.2148 or g.209340.CDS.1961 or g.209340.CDS.4799 or g.209340.CDS.2024 or g.209340.CDS.4944 or g.209340.CDS.6009 or g.209340.CDS.5938 | -
3HAD80: 3-hydroxyacyl-[acyl-carrier-protein] dehydratase (n-C8:0) | (R)-3-Hydroxyoctanoyl-[acyl-carrier protein] -> H2O + trans-Oct-2-enoyl-[acyl-carrier protein] | cytosol | 4.2.1.59 | g.209340.CDS.1458 | -
3OAS8M9: 8-methyl-nonanoyl-ACPmalonyl-[acyl-carrier-protein] C-acyltransferase (decarboxylating) | 8-methyl-nonanoyl-ACP + H+ + Malonyl-[acyl-carrier protein] -> 10-methyl-3-oxo-undecanoyl-ACP + acyl carrier protein + CO2 | cytosol | 2.3.1.41 | g.209340.CDS.1703 and g.209340.CDS.1682 | -
3OAR10M11: 10-methyl-3-oxo-undecanoyl-ACPNADP+ oxidoreductase | 10-methyl-3-oxo-undecanoyl-ACP + H+ + NADPH <-> 10-methyl-3-hydroxy-undecanoyl-ACP + NADP+ | cytosol | 1.1.1.100 | g.209340.CDS.4799 or g.209340.CDS.2148 or g.209340.CDS.1961 or g.209340.CDS.1041 or g.209340.CDS.5938 or g.209340.CDS.2024 or g.209340.CDS.6009 or g.209340.CDS.4944 | -
3HAD10M11: 10-methyl-3-hydroxy-undecanoyl-ACP hydro-lyase | 10-methyl-3-hydroxy-undecanoyl-ACP -> 10-methyl-trans-undec-2-enoyl-ACP + H2O | cytosol | 4.2.1.59 | g.209340.CDS.1458 | -
EAR121x: enoyl-[acyl-carrier-protein] reductase (NADH) (n-C12:1) | H+ + NADH + trans-3-cis-5-dodecenoyl-[acyl-carrier protein] -> cis-dodec-5-enoyl-[acyl-carrier protein] (n-C12:1) + NAD+ | cytosol | 1.3.1.9 | - | -
3OAS141: 3-oxoacyl-[acyl-carrier-protein] synthase (n-C14:1) | cis-dodec-5-enoyl-[acyl-carrier protein] (n-C12:1) + H+ + Malonyl-[acyl-carrier protein] -> 3-oxo-cis-myristol-7-eoyl-[acyl-carrier protein] + acyl carrier protein + CO2 | cytosol | 2.3.1.41 | - | -
ECOAH1R: 3-hydroxyacyl-CoA ((R)-3-hydroxybutanoyl-CoA) | (R)-3-hydroxybutanoyl-CoA(4-) <-> crotonoyl-CoA(4-) + H2O | cytosol | 4.2.1.55 | g.209340.CDS.3812 | -
FACOAL140: fatty-acid--CoA ligase (tetradecanoate) | ATP + CoA + tetradecanoate (n-C14:0) <-> AMP + Diphosphate + Tetradecanoyl-CoA (n-C14:0CoA) | cytosol | - | g.209340.CDS.168 or g.209340.CDS.3117 or g.209340.CDS.3180 or g.209340.CDS.3729 or g.209340.CDS.551 or g.209340.CDS.3832 or g.209340.CDS.632 | -
FACOAL160i: C160 Fatty Acid Activation | ATP + CoA + Hexadecanoate (n-C16:0) -> AMP + Palmitoyl-CoA (n-C16:0CoA) + Diphosphate | cytosol | 6.2.1.3 | g.209340.CDS.3117 or g.209340.CDS.168 or g.209340.CDS.3729 or g.209340.CDS.3180 or g.209340.CDS.632 or g.209340.CDS.3832 or g.209340.CDS.551 | -
FACOAL161: Fatty-Acid- Coenzyme A Ligase (Hexadecenoate) | ATP + CoA + Hexadecenoate (n-C16:1) <-> AMP + Hexadecenoyl-CoA (n-C16:1CoA) + Diphosphate | cytosol | - | g.209340.CDS.632 or g.209340.CDS.551 or g.209340.CDS.3832 or g.209340.CDS.3180 or g.209340.CDS.3729 or g.209340.CDS.3117 or g.209340.CDS.168 | -
FACOAL180i: C180 Fatty Acid Activation | ATP + CoA + octadecanoate (n-C18:0) -> AMP + Diphosphate + Stearoyl-CoA (n-C18:0CoA) | cytosol | 6.2.1.3 | g.209340.CDS.3180 or g.209340.CDS.3729 or g.209340.CDS.168 or g.209340.CDS.3117 or g.209340.CDS.551 or g.209340.CDS.3832 or g.209340.CDS.632 | -
FACOAL181i: C181 Fatty Acid Activation | ATP + CoA + octadecenoate (n-C18:1) -> AMP + Octadecenoyl-CoA (n-C18:1CoA) + Diphosphate | cytosol | 6.2.1.3 | g.209340.CDS.551 or g.209340.CDS.3832 or g.209340.CDS.632 or g.209340.CDS.168 or g.209340.CDS.3117 or g.209340.CDS.3729 or g.209340.CDS.3180 | -
FACOALAI15: fatty-acid--CoA ligase (ANTEISO15) | ATP + CoA + Fatty acid (Anteiso-C15:0) <-> fa4coa,Anteiso-C15:0 CoA Anteisopentadecanoyl-CoA + AMP + Diphosphate | cytosol | 6.2.1.3 | g.209340.CDS.3729 or g.209340.CDS.3180 or g.209340.CDS.168 or g.209340.CDS.3117 or g.209340.CDS.3832 or g.209340.CDS.551 or g.209340.CDS.632 | -
FACOALAI17: fatty-acid--CoA ligase (ANTEISO17) | ATP + CoA + Fatty acid (Anteiso-C17:0) <-> fa12coa,Anteiso-C17:0 CoA Anteisoheptadecanoyl-CoA + AMP + Diphosphate | cytosol | 6.2.1.3 | g.209340.CDS.168 or g.209340.CDS.3117 or g.209340.CDS.3729 or g.209340.CDS.3180 or g.209340.CDS.3832 or g.209340.CDS.551 or g.209340.CDS.632 | -
FACOALI14: fatty-acid--CoA ligase (ISO14) | ATP + CoA + Fatty acid (Iso-C14:0) <-> AMP + fa1coa,Iso-C14:0 CoA Isotetradecanoyl-CoA + Diphosphate | cytosol | 6.2.1.3 | g.209340.CDS.3729 or g.209340.CDS.3180 or g.209340.CDS.168 or g.209340.CDS.3117 or g.209340.CDS.3832 or g.209340.CDS.551 or g.209340.CDS.632 | -
FACOALI15: fatty-acid--CoA ligase (ISO15) | ATP + CoA + Fatty acid (Iso-C15:0) <-> AMP + fa3coa,Iso-C15:0 CoA Isopentadecanoyl-CoA + Diphosphate | cytosol | 6.2.1.3 | g.209340.CDS.3832 or g.209340.CDS.551 or g.209340.CDS.632 or g.209340.CDS.3729 or g.209340.CDS.3180 or g.209340.CDS.168 or g.209340.CDS.3117 | -
FACOALI16: fatty-acid--CoA ligase (ISO16) | ATP + CoA + Fatty acid (iso-C16:0) <-> AMP + fa6coa,Iso-C16:0 CoA Isohexadecanoyl-CoA + Diphosphate | cytosol | 6.2.1.3 | g.209340.CDS.632 or g.209340.CDS.3832 or g.209340.CDS.551 or g.209340.CDS.3729 or g.209340.CDS.3180 or g.209340.CDS.3117 or g.209340.CDS.168 | -
FACOALI17: fatty-acid--CoA ligase (ISO17) | ATP + CoA + Fatty acid (Iso-C17:0) <-> AMP + fa11coa, Iso-C17:0 CoA Isoheptadecanoyl-CoA + Diphosphate | cytosol | 6.2.1.3 | g.209340.CDS.3180 or g.209340.CDS.3729 or g.209340.CDS.168 or g.209340.CDS.3117 or g.209340.CDS.551 or g.209340.CDS.3832 or g.209340.CDS.632 | -
HACD1: 3-hydroxyacyl-CoA dehydrogenase (acetoacetyl-CoA) | Acetoacetyl-CoA + H+ + NADH <-> (S)-3-hydroxybutanoyl-CoA(4-) + NAD+ | cytosol | 1.1.1.35 | (g.209340.CDS.3683 and unknown gene) or g.209340.CDS.3683 | -
HACD2: 3-hydroxyacyl-CoA dehydrogenase (3-oxohexanoyl-CoA) | 3-Oxohexanoyl-CoA + H+ + NADH <-> (S)-3-Hydroxyhexanoyl-CoA + NAD+ | cytosol | 1.1.1.35 | (g.209340.CDS.3683 and unknown gene) or g.209340.CDS.3683 | -
HACD3: 3-hydroxyacyl-CoA dehydrogenase (3-oxooctanoyl-CoA) | 3-Oxooctanoyl-CoA + H+ + NADH <-> (S)-3-Hydroxyoctanoyl-CoA + NAD+ | cytosol | 1.1.1.35 | (g.209340.CDS.3683 and unknown gene) or g.209340.CDS.3683 | -
HACD4: 3-hydroxyacyl-CoA dehydrogenase (3-oxodecanoyl-CoA) | 3-Oxodecanoyl-CoA + H+ + NADH <-> (S)-3-Hydroxydecanoyl-CoA + NAD+ | cytosol | 1.1.1.35 | (unknown gene and g.209340.CDS.3683) or g.209340.CDS.3683 | -
HACD5: 3-hydroxyacyl-CoA dehydrogenase (3-oxododecanoyl-CoA) | 3-Oxododecanoyl-CoA + H+ + NADH <-> (S)-3-Hydroxydodecanoyl-CoA + NAD+ | cytosol | 1.1.1.35 | (g.209340.CDS.3683 and unknown gene) or g.209340.CDS.3683 | -
HACD6: 3-hydroxyacyl-CoA dehydrogenase (3-oxotetradecanoyl-CoA) | 3-Oxotetradecanoyl-CoA + H+ + NADH <-> (S)-3-Hydroxytetradecanoyl-CoA + NAD+ | cytosol | 1.1.1.35 | (unknown gene and g.209340.CDS.3683) or g.209340.CDS.3683 | -
HACD7: 3-hydroxyacyl-CoA dehydrogenase (3-oxohexadecanoyl-CoA) | 3-oxopalmitoyl-CoA(4-) + H+ + NADH <-> (S)-3-Hydroxyhexadecanoyl-CoA + NAD+ | cytosol | 1.1.1.35 | (g.209340.CDS.3683 and unknown gene) or g.209340.CDS.3683 | -
HACD9: 3-hydroxyacyl-CoA dehydrogenase (2-Methylacetoacetyl-CoA) | (2S,3S)-3-hydroxy-2-methylbutanoyl-CoA(4-) + NAD+ <-> 2-methylacetoacetyl-CoA(4-) + H+ + NADH | cytosol | 1.1.1.35 | (unknown gene and g.209340.CDS.3683) or g.209340.CDS.3683 | -
HADPCOADH3: 3-hydroxyadipyl-CoA dehydrogenase (NADH) | (3S)-3-Hydroxyadipyl-CoA + NAD+ -> H+ + NADH + 3-Oxoadipyl-CoA | cytosol | 1.1.1.35 | (unknown gene and g.209340.CDS.3683) or g.209340.CDS.3683 | -
KAS14: beta-ketoacyl-ACP synthase | Acetyl-ACP + H+ + Malonyl-[acyl-carrier protein] -> acyl carrier protein + Acetoacetyl-ACP + CO2 | cytosol | 2.3.1.41 | g.209340.CDS.1682 and g.209340.CDS.1703 | -
3OAR40: 3-oxoacyl-[acyl-carrier-protein] reductase (n-C4:0) | Acetoacetyl-ACP + H+ + NADPH <-> (3R)-3-Hydroxyacyl-[acyl-carrier protein] + NADP+ | cytosol | 1.1.1.100 | g.209340.CDS.4799 or g.209340.CDS.1041 or g.209340.CDS.2148 or g.209340.CDS.1961 or g.209340.CDS.5938 or g.209340.CDS.2024 or g.209340.CDS.6009 or g.209340.CDS.4944 | -
3HAD40: 3-hydroxyacyl-[acyl-carrier-protein] dehydratase (n-C4:0) | (3R)-3-Hydroxyacyl-[acyl-carrier protein] -> But-2-enoyl-[acyl-carrier protein] + H2O | cytosol | 4.2.1.59 | g.209340.CDS.1458 | -

Genes: g.209340.CDS.1458, g.209340.CDS.6009, g.209340.CDS.4944, g.209340.CDS.2024, g.209340.CDS.5938, g.209340.CDS.1041, g.209340.CDS.1961, g.209340.CDS.2148, g.209340.CDS.4799, g.209340.CDS.1703, g.209340.CDS.1682, g.209340.CDS.3812, g.209340.CDS.168, g.209340.CDS.3117, g.209340.CDS.3180, g.209340.CDS.3729, g.209340.CDS.551, g.209340.CDS.3832, g.209340.CDS.632, g.209340.CDS.3683